Unassigned in Aeromonas caviae Ae398
Subsystem of AGORA2 Aeromonas caviae Ae398, a genome-scale metabolic model of Aeromonas caviae Ae398, version 2.01. It holds 5 reactions and 4 genes.

reaction | equation | compartment | EC | gene rule | PMID
r0318i: Propanoate:CoA ligase (AMP-forming) irreversible | ATP + H+ + Propionate → Propinol adenylate + Diphosphate | cytosol | - | g.3542.peg.2004 | -
r0220: Propinol Adenylate:Coa Ligase (AMP-Forming) Ec:6.2.1.17 Ec:6.2.1.1 | Propinol adenylate + CoA ⇌ AMP + H+ + Propanoyl-CoA | cytosol | 6.2.1.17 | g.3542.peg.2004 | -
r0339: ATP:(R)-Glycerate 3-Phosphotransferase Ec:2.7.1.31 | ATP + D-glycerate → 3-Phospho-D-glycerate + ADP + H+ | cytosol | 2.7.1.31 | g.3542.peg.3595 or g.3542.peg.1720 | -
r0422: Isocitrate:NADP+ Oxidoreductase (Decarboxylating) Ec:1.1.1.42 | Isocitrate + NADP+ ⇌ oxalatosuccinate(3-) + H+ + NADPH | cytosol | 1.1.1.42 | g.3542.peg.356 | -
r0082: Oxalosuccinate:NADP+ Oxidoreductase (Decarboxylating) Ec:1.1.1.42 | oxalatosuccinate(3-) + H+ → 2-Oxoglutarate + CO2 | cytosol | 1.1.1.42 | g.3542.peg.356 | -

Genes: g.3542.peg.356, g.3542.peg.2004, g.3542.peg.3595, g.3542.peg.1720